One subsystem of SRR9274610.asm1 (Gibbons-Lab/2021_microbiome_course_data), a genome-scale metabolic model of an organism or community that the file does not name: 4 reactions and 6 genes.
The model file names no subsystems; reactions are grouped by the subsystem or pathway that their identifiers have in BiGG, VMH, KEGG or MetaCyc, so a group may be only a fragment of its pathway.

- Decanoyl CoA + NAD+ ⇌ Trans-Dec-2-enoyl-CoA + H+ + NADH in the cytosol. Acyl CoA dehydrogenase  decanoyl CoA (EC 1.3.99.3), encoded by k141_171_58.
- Dodecanoyl CoA n C120CoA + NAD+ ⇌ H+ + NADH + Trans Dodec 2 enoyl CoA in the cytosol. Acyl CoA dehydrogenase  dodecanoyl CoA, encoded by k141_171_58.
- NAD+ + Palmitoyl-CoA (n-C16:0CoA) ⇌ H+ + Trans-Hexadec-2-enoyl-CoA + NADH in the cytosol. Acyl-CoA dehydrogenase (hexadecanoyl-CoA), encoded by k141_171_58.
- Acetyl-CoA + 17 H+ + 6 Malonyl CoA + 12 NADPH → 6 CO2 + 7 CoA + 5 H2O + 12 NADP+ + Tetradecanoate (n-C14:0) in the cytosol. B-ketoacyl synthetase (n-C14:0) (EC 2.3.1.41), encoded by (k141_104_157 and k141_122_25 and k141_125_51 and k141_69_59) or (k141_104_157 and k141_122_25 and k141_125_51 and k141_177_252 and k141_69_59).

Genes: k141_171_58, k141_104_157, k141_122_25, k141_125_51, k141_69_59, k141_177_252

Subsystem: Lipids